Squalene and cholesterol synthesis in Yersinia enterocolitica subsp palearctica 556 8265
Subsystem of AGORA2 Yersinia enterocolitica subsp palearctica 556 8265, a genome-scale metabolic model of Yersinia enterocolitica subsp palearctica 556 8265, version 2.01. It holds 3 reactions and 6 genes.

- (R)-5-Diphosphomevalonate + ATP → ADP + CO2 + Isopentenyl diphosphate + phosphate in the cytosol. Diphosphomevalonate Decarboxylase, Cytosol, encoded by WP_005166079.1.
- Farnesyl diphosphate ⇌ alpha-Farnesene + Diphosphate in the cytosol. (2E,6E)-farnesyl-diphosphate diphosphate-lyase(alpha-farnesene-forming), encoded by WP_005158591.1 or YEPF_RS13055.
- ATP + (R)-mevalonate → (R)-5-phosphonatomevalonate(3-) + ADP + H+ in the cytosol. Mevalonate Kinase (ATP) Cytosol, encoded by WP_005160566.1 or YEPF_RS07465 or WP_005165286.1.

Genes: WP_005166079.1, WP_005158591.1, YEPF_RS13055, WP_005160566.1, YEPF_RS07465, WP_005165286.1